Path2Models BMID000000142172: Isoquinoline alkaloid biosynthesis
Organism: Gluconobacter oxydans H24
2 reactions and 4 genes.
The model assigns no subsystems; reactions are grouped by the KEGG pathway of their KEGG reaction, so a group may be only a fragment of its pathway. Arrows are two-way because the pipeline did not curate directions.

- 2-oxoglutarate + L-tyrosine zwitterion <=> 3-(4-hydroxyphenyl)pyruvate + L-glutamate in the intracellular. L-tyrosine:2-oxoglutarate aminotransferase (EC 2.6.1.1, 2.6.1.5, 2.6.1.57, 2.6.1.9), encoded by B932_2289 or B932_2290 or B932_0330 or B932_2746.
- H(+) + H2O + dioxygen + L-tyrosine zwitterion <=> H(+) + NH4(+) + 3-(4-hydroxyphenyl)pyruvate + hydrogen peroxide in the intracellular. L-Tyrosine:oxygen oxidoreductase (deaminating) (EC 1.4.3.2), encoded by B932_0330 or B932_2289 or B932_2290 or B932_2746.

Genes: B932_2289, B932_2290, B932_0330, B932_2746